One subsystem of Hyphomicrobium-nitrativorans (paromita98/RECONSTRUCTION-OF-GENOME-SCALE-METABOLIC-MODEL), a genome-scale metabolic model of Hyphomicrobium nitrativorans: 3 reactions.

1. S-Adenosyl-L-methionine:phosphatidyl-N-dimethylethanolamine N-methyltransferase, EC 2.1.1.71
   H+ + S-Adenosyl-homocysteine + Lecithin -> S-Adenosyl-L-methionine + Phosphatidyl-N-dimethylethanolamine  (cytosol)

2. S-Adenosyl-L-methionine:phosphatidylethanolamine N-methyltransferase, EC 2.1.1.17
   S-Adenosyl-L-methionine + Phosphatidylethanolamine -> H+ + S-Adenosyl-homocysteine + Phosphatidyl-N-methylethanolamine  (cytosol)

3. S-Adenosyl-L-methionine:phosphatidyl-N-methylethanolamine N-methyltransferase, EC 2.1.1.71
   S-Adenosyl-L-methionine + Phosphatidyl-N-methylethanolamine <-> S-Adenosyl-homocysteine + Phosphatidyl-N-dimethylethanolamine  (cytosol)

Subsystem: phosphatidylcholine biosynthesis V